One subsystem of ecModel_batch (SysBioChalmers/EnzymeConstrained_humanModels), a genome-scale metabolic model of Homo sapiens: 656 reactions and 28 genes (part 3 of 3).

446. (reversible) (No10)
   2.8935e-08 prot_Q9Y2Q3 [extracellular] + pmet_HMR_2112_REV [endoplasmic reticulum] -> 17beta-estradiol-2,3-quinone [endoplasmic reticulum] + GSH [endoplasmic reticulum]
   Genes: GSTK1

447. (No2)
   2.0276e-07 prot_P09211 [extracellular] + pmet_HMR_2112 [endoplasmic reticulum] -> 2-hydroxy-17beta-estradiol-1-S-glutathione [endoplasmic reticulum]
   Genes: GSTP1

448. (No3)
   2.0276e-07 prot_Q99735 [extracellular] + pmet_HMR_2112 [endoplasmic reticulum] -> 2-hydroxy-17beta-estradiol-1-S-glutathione [endoplasmic reticulum]
   Genes: MGST2

449. (No4)
   2.0276e-07 prot_O43708 [extracellular] + pmet_HMR_2112 [endoplasmic reticulum] -> 2-hydroxy-17beta-estradiol-1-S-glutathione [endoplasmic reticulum]
   Genes: GSTZ1

450. (No5)
   2.0276e-07 prot_P21266 [extracellular] + pmet_HMR_2112 [endoplasmic reticulum] -> 2-hydroxy-17beta-estradiol-1-S-glutathione [endoplasmic reticulum]
   Genes: GSTM3

451. (No6)
   2.0276e-07 prot_O14880 [extracellular] + pmet_HMR_2112 [endoplasmic reticulum] -> 2-hydroxy-17beta-estradiol-1-S-glutathione [endoplasmic reticulum]
   Genes: MGST3

452. (No7)
   2.0276e-07 prot_P78417 [extracellular] + pmet_HMR_2112 [endoplasmic reticulum] -> 2-hydroxy-17beta-estradiol-1-S-glutathione [endoplasmic reticulum]
   Genes: GSTO1

453. (No8)
   2.0276e-07 prot_Q03013 [extracellular] + pmet_HMR_2112 [endoplasmic reticulum] -> 2-hydroxy-17beta-estradiol-1-S-glutathione [endoplasmic reticulum]
   Genes: GSTM4

454. (No9)
   2.0276e-07 prot_O15217 [extracellular] + pmet_HMR_2112 [endoplasmic reticulum] -> 2-hydroxy-17beta-estradiol-1-S-glutathione [endoplasmic reticulum]
   Genes: GSTA4

455. (No10)
   2.0276e-07 prot_Q9Y2Q3 [extracellular] + pmet_HMR_2112 [endoplasmic reticulum] -> 2-hydroxy-17beta-estradiol-1-S-glutathione [endoplasmic reticulum]
   Genes: GSTK1

456. (reversible) (No2)
   2.8935e-08 prot_P09211 [extracellular] + pmet_HMR_2108_REV [endoplasmic reticulum] -> 17beta-estradiol-2,3-quinone [endoplasmic reticulum] + GSH [endoplasmic reticulum]
   Genes: GSTP1

457. (reversible) (No3)
   2.8935e-08 prot_Q99735 [extracellular] + pmet_HMR_2108_REV [endoplasmic reticulum] -> 17beta-estradiol-2,3-quinone [endoplasmic reticulum] + GSH [endoplasmic reticulum]
   Genes: MGST2

458. (reversible) (No4)
   2.8935e-08 prot_O43708 [extracellular] + pmet_HMR_2108_REV [endoplasmic reticulum] -> 17beta-estradiol-2,3-quinone [endoplasmic reticulum] + GSH [endoplasmic reticulum]
   Genes: GSTZ1

459. (reversible) (No5)
   2.8935e-08 prot_P21266 [extracellular] + pmet_HMR_2108_REV [endoplasmic reticulum] -> 17beta-estradiol-2,3-quinone [endoplasmic reticulum] + GSH [endoplasmic reticulum]
   Genes: GSTM3

460. (reversible) (No6)
   2.8935e-08 prot_O14880 [extracellular] + pmet_HMR_2108_REV [endoplasmic reticulum] -> 17beta-estradiol-2,3-quinone [endoplasmic reticulum] + GSH [endoplasmic reticulum]
   Genes: MGST3

461. (reversible) (No7)
   2.8935e-08 prot_P78417 [extracellular] + pmet_HMR_2108_REV [endoplasmic reticulum] -> 17beta-estradiol-2,3-quinone [endoplasmic reticulum] + GSH [endoplasmic reticulum]
   Genes: GSTO1

462. (reversible) (No8)
   2.8935e-08 prot_Q03013 [extracellular] + pmet_HMR_2108_REV [endoplasmic reticulum] -> 17beta-estradiol-2,3-quinone [endoplasmic reticulum] + GSH [endoplasmic reticulum]
   Genes: GSTM4

463. (reversible) (No9)
   2.8935e-08 prot_O15217 [extracellular] + pmet_HMR_2108_REV [endoplasmic reticulum] -> 17beta-estradiol-2,3-quinone [endoplasmic reticulum] + GSH [endoplasmic reticulum]
   Genes: GSTA4

464. (reversible) (No10)
   2.8935e-08 prot_Q9Y2Q3 [extracellular] + pmet_HMR_2108_REV [endoplasmic reticulum] -> 17beta-estradiol-2,3-quinone [endoplasmic reticulum] + GSH [endoplasmic reticulum]
   Genes: GSTK1

465. (No2)
   2.0276e-07 prot_P09211 [extracellular] + pmet_HMR_2108 [endoplasmic reticulum] -> 2-hydroxy-17beta-estradiol-4-S-glutathione [endoplasmic reticulum]
   Genes: GSTP1

466. (No3)
   2.0276e-07 prot_Q99735 [extracellular] + pmet_HMR_2108 [endoplasmic reticulum] -> 2-hydroxy-17beta-estradiol-4-S-glutathione [endoplasmic reticulum]
   Genes: MGST2

467. (No4)
   2.0276e-07 prot_O43708 [extracellular] + pmet_HMR_2108 [endoplasmic reticulum] -> 2-hydroxy-17beta-estradiol-4-S-glutathione [endoplasmic reticulum]
   Genes: GSTZ1

468. (No5)
   2.0276e-07 prot_P21266 [extracellular] + pmet_HMR_2108 [endoplasmic reticulum] -> 2-hydroxy-17beta-estradiol-4-S-glutathione [endoplasmic reticulum]
   Genes: GSTM3

469. (No6)
   2.0276e-07 prot_O14880 [extracellular] + pmet_HMR_2108 [endoplasmic reticulum] -> 2-hydroxy-17beta-estradiol-4-S-glutathione [endoplasmic reticulum]
   Genes: MGST3

470. (No7)
   2.0276e-07 prot_P78417 [extracellular] + pmet_HMR_2108 [endoplasmic reticulum] -> 2-hydroxy-17beta-estradiol-4-S-glutathione [endoplasmic reticulum]
   Genes: GSTO1

471. (No8)
   2.0276e-07 prot_Q03013 [extracellular] + pmet_HMR_2108 [endoplasmic reticulum] -> 2-hydroxy-17beta-estradiol-4-S-glutathione [endoplasmic reticulum]
   Genes: GSTM4

472. (No9)
   2.0276e-07 prot_O15217 [extracellular] + pmet_HMR_2108 [endoplasmic reticulum] -> 2-hydroxy-17beta-estradiol-4-S-glutathione [endoplasmic reticulum]
   Genes: GSTA4

473. (No10)
   2.0276e-07 prot_Q9Y2Q3 [extracellular] + pmet_HMR_2108 [endoplasmic reticulum] -> 2-hydroxy-17beta-estradiol-4-S-glutathione [endoplasmic reticulum]
   Genes: GSTK1

474. (reversible) (No2)
   2.8935e-08 prot_P09211 [extracellular] + pmet_HMR_2097_REV [endoplasmic reticulum] -> 17beta-estradiol-3,4-quinone [endoplasmic reticulum] + GSH [endoplasmic reticulum]
   Genes: GSTP1

475. (reversible) (No3)
   2.8935e-08 prot_Q99735 [extracellular] + pmet_HMR_2097_REV [endoplasmic reticulum] -> 17beta-estradiol-3,4-quinone [endoplasmic reticulum] + GSH [endoplasmic reticulum]
   Genes: MGST2

476. (reversible) (No4)
   2.8935e-08 prot_O43708 [extracellular] + pmet_HMR_2097_REV [endoplasmic reticulum] -> 17beta-estradiol-3,4-quinone [endoplasmic reticulum] + GSH [endoplasmic reticulum]
   Genes: GSTZ1

477. (reversible) (No5)
   2.8935e-08 prot_P21266 [extracellular] + pmet_HMR_2097_REV [endoplasmic reticulum] -> 17beta-estradiol-3,4-quinone [endoplasmic reticulum] + GSH [endoplasmic reticulum]
   Genes: GSTM3

478. (reversible) (No6)
   2.8935e-08 prot_O14880 [extracellular] + pmet_HMR_2097_REV [endoplasmic reticulum] -> 17beta-estradiol-3,4-quinone [endoplasmic reticulum] + GSH [endoplasmic reticulum]
   Genes: MGST3

479. (reversible) (No7)
   2.8935e-08 prot_P78417 [extracellular] + pmet_HMR_2097_REV [endoplasmic reticulum] -> 17beta-estradiol-3,4-quinone [endoplasmic reticulum] + GSH [endoplasmic reticulum]
   Genes: GSTO1

480. (reversible) (No8)
   2.8935e-08 prot_Q03013 [extracellular] + pmet_HMR_2097_REV [endoplasmic reticulum] -> 17beta-estradiol-3,4-quinone [endoplasmic reticulum] + GSH [endoplasmic reticulum]
   Genes: GSTM4

481. (reversible) (No9)
   2.8935e-08 prot_O15217 [extracellular] + pmet_HMR_2097_REV [endoplasmic reticulum] -> 17beta-estradiol-3,4-quinone [endoplasmic reticulum] + GSH [endoplasmic reticulum]
   Genes: GSTA4

482. (reversible) (No10)
   2.8935e-08 prot_Q9Y2Q3 [extracellular] + pmet_HMR_2097_REV [endoplasmic reticulum] -> 17beta-estradiol-3,4-quinone [endoplasmic reticulum] + GSH [endoplasmic reticulum]
   Genes: GSTK1

483. (No2)
   2.0276e-07 prot_P09211 [extracellular] + pmet_HMR_2097 [endoplasmic reticulum] -> 4-hydroxy-17beta-estradiol-2-S-glutathione [endoplasmic reticulum]
   Genes: GSTP1

484. (No3)
   2.0276e-07 prot_Q99735 [extracellular] + pmet_HMR_2097 [endoplasmic reticulum] -> 4-hydroxy-17beta-estradiol-2-S-glutathione [endoplasmic reticulum]
   Genes: MGST2

485. (No4)
   2.0276e-07 prot_O43708 [extracellular] + pmet_HMR_2097 [endoplasmic reticulum] -> 4-hydroxy-17beta-estradiol-2-S-glutathione [endoplasmic reticulum]
   Genes: GSTZ1

486. (No5)
   2.0276e-07 prot_P21266 [extracellular] + pmet_HMR_2097 [endoplasmic reticulum] -> 4-hydroxy-17beta-estradiol-2-S-glutathione [endoplasmic reticulum]
   Genes: GSTM3

487. (No6)
   2.0276e-07 prot_O14880 [extracellular] + pmet_HMR_2097 [endoplasmic reticulum] -> 4-hydroxy-17beta-estradiol-2-S-glutathione [endoplasmic reticulum]
   Genes: MGST3

488. (No7)
   2.0276e-07 prot_P78417 [extracellular] + pmet_HMR_2097 [endoplasmic reticulum] -> 4-hydroxy-17beta-estradiol-2-S-glutathione [endoplasmic reticulum]
   Genes: GSTO1

489. (No8)
   2.0276e-07 prot_Q03013 [extracellular] + pmet_HMR_2097 [endoplasmic reticulum] -> 4-hydroxy-17beta-estradiol-2-S-glutathione [endoplasmic reticulum]
   Genes: GSTM4

490. (No9)
   2.0276e-07 prot_O15217 [extracellular] + pmet_HMR_2097 [endoplasmic reticulum] -> 4-hydroxy-17beta-estradiol-2-S-glutathione [endoplasmic reticulum]
   Genes: GSTA4

491. (No10)
   2.0276e-07 prot_Q9Y2Q3 [extracellular] + pmet_HMR_2097 [endoplasmic reticulum] -> 4-hydroxy-17beta-estradiol-2-S-glutathione [endoplasmic reticulum]
   Genes: GSTK1

492. (No2)
   2.8935e-08 prot_P09211 [extracellular] + pmet_HMR_2074 [endoplasmic reticulum] -> estrone-2,3-quinone [endoplasmic reticulum] + GSH [endoplasmic reticulum]
   Genes: GSTP1

493. (No3)
   2.8935e-08 prot_Q99735 [extracellular] + pmet_HMR_2074 [endoplasmic reticulum] -> estrone-2,3-quinone [endoplasmic reticulum] + GSH [endoplasmic reticulum]
   Genes: MGST2

494. (No4)
   2.8935e-08 prot_O43708 [extracellular] + pmet_HMR_2074 [endoplasmic reticulum] -> estrone-2,3-quinone [endoplasmic reticulum] + GSH [endoplasmic reticulum]
   Genes: GSTZ1

495. (No5)
   2.8935e-08 prot_P21266 [extracellular] + pmet_HMR_2074 [endoplasmic reticulum] -> estrone-2,3-quinone [endoplasmic reticulum] + GSH [endoplasmic reticulum]
   Genes: GSTM3

496. (No6)
   2.8935e-08 prot_O14880 [extracellular] + pmet_HMR_2074 [endoplasmic reticulum] -> estrone-2,3-quinone [endoplasmic reticulum] + GSH [endoplasmic reticulum]
   Genes: MGST3

497. (No7)
   2.8935e-08 prot_P78417 [extracellular] + pmet_HMR_2074 [endoplasmic reticulum] -> estrone-2,3-quinone [endoplasmic reticulum] + GSH [endoplasmic reticulum]
   Genes: GSTO1

498. (No8)
   2.8935e-08 prot_Q03013 [extracellular] + pmet_HMR_2074 [endoplasmic reticulum] -> estrone-2,3-quinone [endoplasmic reticulum] + GSH [endoplasmic reticulum]
   Genes: GSTM4

499. (No9)
   2.8935e-08 prot_O15217 [extracellular] + pmet_HMR_2074 [endoplasmic reticulum] -> estrone-2,3-quinone [endoplasmic reticulum] + GSH [endoplasmic reticulum]
   Genes: GSTA4

500. (No10)
   2.8935e-08 prot_Q9Y2Q3 [extracellular] + pmet_HMR_2074 [endoplasmic reticulum] -> estrone-2,3-quinone [endoplasmic reticulum] + GSH [endoplasmic reticulum]
   Genes: GSTK1

501. (reversible) (No2)
   2.0276e-07 prot_P09211 [extracellular] + pmet_HMR_2074_REV [endoplasmic reticulum] -> 2-hydroxyestrone-4-S-glutathione [endoplasmic reticulum]
   Genes: GSTP1

502. (reversible) (No3)
   2.0276e-07 prot_Q99735 [extracellular] + pmet_HMR_2074_REV [endoplasmic reticulum] -> 2-hydroxyestrone-4-S-glutathione [endoplasmic reticulum]
   Genes: MGST2

503. (reversible) (No4)
   2.0276e-07 prot_O43708 [extracellular] + pmet_HMR_2074_REV [endoplasmic reticulum] -> 2-hydroxyestrone-4-S-glutathione [endoplasmic reticulum]
   Genes: GSTZ1

504. (reversible) (No5)
   2.0276e-07 prot_P21266 [extracellular] + pmet_HMR_2074_REV [endoplasmic reticulum] -> 2-hydroxyestrone-4-S-glutathione [endoplasmic reticulum]
   Genes: GSTM3

505. (reversible) (No6)
   2.0276e-07 prot_O14880 [extracellular] + pmet_HMR_2074_REV [endoplasmic reticulum] -> 2-hydroxyestrone-4-S-glutathione [endoplasmic reticulum]
   Genes: MGST3

506. (reversible) (No7)
   2.0276e-07 prot_P78417 [extracellular] + pmet_HMR_2074_REV [endoplasmic reticulum] -> 2-hydroxyestrone-4-S-glutathione [endoplasmic reticulum]
   Genes: GSTO1

507. (reversible) (No8)
   2.0276e-07 prot_Q03013 [extracellular] + pmet_HMR_2074_REV [endoplasmic reticulum] -> 2-hydroxyestrone-4-S-glutathione [endoplasmic reticulum]
   Genes: GSTM4

508. (reversible) (No9)
   2.0276e-07 prot_O15217 [extracellular] + pmet_HMR_2074_REV [endoplasmic reticulum] -> 2-hydroxyestrone-4-S-glutathione [endoplasmic reticulum]
   Genes: GSTA4

509. (reversible) (No10)
   2.0276e-07 prot_Q9Y2Q3 [extracellular] + pmet_HMR_2074_REV [endoplasmic reticulum] -> 2-hydroxyestrone-4-S-glutathione [endoplasmic reticulum]
   Genes: GSTK1

510. (No2)
   2.8935e-08 prot_P09211 [extracellular] + pmet_HMR_2070 [endoplasmic reticulum] -> estrone-2,3-quinone [endoplasmic reticulum] + GSH [endoplasmic reticulum]
   Genes: GSTP1

511. (No3)
   2.8935e-08 prot_Q99735 [extracellular] + pmet_HMR_2070 [endoplasmic reticulum] -> estrone-2,3-quinone [endoplasmic reticulum] + GSH [endoplasmic reticulum]
   Genes: MGST2

512. (No4)
   2.8935e-08 prot_O43708 [extracellular] + pmet_HMR_2070 [endoplasmic reticulum] -> estrone-2,3-quinone [endoplasmic reticulum] + GSH [endoplasmic reticulum]
   Genes: GSTZ1

513. (No5)
   2.8935e-08 prot_P21266 [extracellular] + pmet_HMR_2070 [endoplasmic reticulum] -> estrone-2,3-quinone [endoplasmic reticulum] + GSH [endoplasmic reticulum]
   Genes: GSTM3

514. (No6)
   2.8935e-08 prot_O14880 [extracellular] + pmet_HMR_2070 [endoplasmic reticulum] -> estrone-2,3-quinone [endoplasmic reticulum] + GSH [endoplasmic reticulum]
   Genes: MGST3

515. (No7)
   2.8935e-08 prot_P78417 [extracellular] + pmet_HMR_2070 [endoplasmic reticulum] -> estrone-2,3-quinone [endoplasmic reticulum] + GSH [endoplasmic reticulum]
   Genes: GSTO1

516. (No8)
   2.8935e-08 prot_Q03013 [extracellular] + pmet_HMR_2070 [endoplasmic reticulum] -> estrone-2,3-quinone [endoplasmic reticulum] + GSH [endoplasmic reticulum]
   Genes: GSTM4

517. (No9)
   2.8935e-08 prot_O15217 [extracellular] + pmet_HMR_2070 [endoplasmic reticulum] -> estrone-2,3-quinone [endoplasmic reticulum] + GSH [endoplasmic reticulum]
   Genes: GSTA4

518. (No10)
   2.8935e-08 prot_Q9Y2Q3 [extracellular] + pmet_HMR_2070 [endoplasmic reticulum] -> estrone-2,3-quinone [endoplasmic reticulum] + GSH [endoplasmic reticulum]
   Genes: GSTK1

519. (arm)
   2-hydroxyestrone-1-S-glutathione -> pmet_HMR_2071  (peroxisome)
   Genes: MGST1 or GSTP1 or MGST2 or GSTZ1 or GSTM3 or MGST3 or GSTO1 or GSTM4 or GSTA4 or GSTK1

520. (No1)
   2.8935e-08 prot_P10620 [extracellular] + pmet_HMR_2071 [peroxisome] -> estrone-2,3-quinone [peroxisome] + GSH [peroxisome]
   Genes: MGST1

521. (reversible) (arm)
   estrone-2,3-quinone + GSH -> pmet_HMR_2071_REV  (peroxisome)
   Genes: MGST1 or GSTP1 or MGST2 or GSTZ1 or GSTM3 or MGST3 or GSTO1 or GSTM4 or GSTA4 or GSTK1

522. (reversible) (No1)
   2.0276e-07 prot_P10620 [extracellular] + pmet_HMR_2071_REV [peroxisome] -> 2-hydroxyestrone-1-S-glutathione [peroxisome]
   Genes: MGST1

523. (reversible) (No2)
   2.0276e-07 prot_P09211 [extracellular] + pmet_HMR_2071_REV [peroxisome] -> 2-hydroxyestrone-1-S-glutathione [peroxisome]
   Genes: GSTP1

524. (reversible) (No3)
   2.0276e-07 prot_Q99735 [extracellular] + pmet_HMR_2071_REV [peroxisome] -> 2-hydroxyestrone-1-S-glutathione [peroxisome]
   Genes: MGST2

525. (reversible) (No4)
   2.0276e-07 prot_O43708 [extracellular] + pmet_HMR_2071_REV [peroxisome] -> 2-hydroxyestrone-1-S-glutathione [peroxisome]
   Genes: GSTZ1

526. (reversible) (No5)
   2.0276e-07 prot_P21266 [extracellular] + pmet_HMR_2071_REV [peroxisome] -> 2-hydroxyestrone-1-S-glutathione [peroxisome]
   Genes: GSTM3

527. (reversible) (No6)
   2.0276e-07 prot_O14880 [extracellular] + pmet_HMR_2071_REV [peroxisome] -> 2-hydroxyestrone-1-S-glutathione [peroxisome]
   Genes: MGST3

528. (reversible) (No7)
   2.0276e-07 prot_P78417 [extracellular] + pmet_HMR_2071_REV [peroxisome] -> 2-hydroxyestrone-1-S-glutathione [peroxisome]
   Genes: GSTO1

529. (reversible) (No8)
   2.0276e-07 prot_Q03013 [extracellular] + pmet_HMR_2071_REV [peroxisome] -> 2-hydroxyestrone-1-S-glutathione [peroxisome]
   Genes: GSTM4

530. (reversible) (No9)
   2.0276e-07 prot_O15217 [extracellular] + pmet_HMR_2071_REV [peroxisome] -> 2-hydroxyestrone-1-S-glutathione [peroxisome]
   Genes: GSTA4

531. (reversible) (No10)
   2.0276e-07 prot_Q9Y2Q3 [extracellular] + pmet_HMR_2071_REV [peroxisome] -> 2-hydroxyestrone-1-S-glutathione [peroxisome]
   Genes: GSTK1

532. (reversible) (arm)
   estrone-2,3-quinone + GSH -> pmet_HMR_2075_REV  (peroxisome)
   Genes: MGST1 or GSTP1 or MGST2 or GSTZ1 or GSTM3 or MGST3 or GSTO1 or GSTM4 or GSTA4 or GSTK1

533. (reversible) (No1)
   2.0276e-07 prot_P10620 [extracellular] + pmet_HMR_2075_REV [peroxisome] -> 2-hydroxyestrone-4-S-glutathione [peroxisome]
   Genes: MGST1

534. (arm)
   2-hydroxyestrone-4-S-glutathione -> pmet_HMR_2075  (peroxisome)
   Genes: MGST1 or GSTP1 or MGST2 or GSTZ1 or GSTM3 or MGST3 or GSTO1 or GSTM4 or GSTA4 or GSTK1

535. (No1)
   2.8935e-08 prot_P10620 [extracellular] + pmet_HMR_2075 [peroxisome] -> estrone-2,3-quinone [peroxisome] + GSH [peroxisome]
   Genes: MGST1

536. (arm)
   17beta-estradiol-3,4-quinone + GSH -> pmet_HMR_2098  (peroxisome)
   Genes: MGST1 or GSTP1 or MGST2 or GSTZ1 or GSTM3 or MGST3 or GSTO1 or GSTM4 or GSTA4 or GSTK1

537. (No1)
   2.0276e-07 prot_P10620 [extracellular] + pmet_HMR_2098 [peroxisome] -> 4-hydroxy-17beta-estradiol-2-S-glutathione [peroxisome]
   Genes: MGST1

538. (reversible) (arm)
   4-hydroxy-17beta-estradiol-2-S-glutathione -> pmet_HMR_2098_REV  (peroxisome)
   Genes: MGST1 or GSTP1 or MGST2 or GSTZ1 or GSTM3 or MGST3 or GSTO1 or GSTM4 or GSTA4 or GSTK1

539. (reversible) (No1)
   2.8935e-08 prot_P10620 [extracellular] + pmet_HMR_2098_REV [peroxisome] -> 17beta-estradiol-3,4-quinone [peroxisome] + GSH [peroxisome]
   Genes: MGST1

540. (arm)
   17beta-estradiol-2,3-quinone + GSH -> pmet_HMR_2109  (peroxisome)
   Genes: MGST1 or GSTP1 or MGST2 or GSTZ1 or GSTM3 or MGST3 or GSTO1 or GSTM4 or GSTA4 or GSTK1

541. (No1)
   2.0276e-07 prot_P10620 [extracellular] + pmet_HMR_2109 [peroxisome] -> 2-hydroxy-17beta-estradiol-4-S-glutathione [peroxisome]
   Genes: MGST1

542. (reversible) (arm)
   2-hydroxy-17beta-estradiol-4-S-glutathione -> pmet_HMR_2109_REV  (peroxisome)
   Genes: MGST1 or GSTP1 or MGST2 or GSTZ1 or GSTM3 or MGST3 or GSTO1 or GSTM4 or GSTA4 or GSTK1

543. (reversible) (No1)
   2.8935e-08 prot_P10620 [extracellular] + pmet_HMR_2109_REV [peroxisome] -> 17beta-estradiol-2,3-quinone [peroxisome] + GSH [peroxisome]
   Genes: MGST1

544. (arm)
   17beta-estradiol-2,3-quinone + GSH -> pmet_HMR_2113  (peroxisome)
   Genes: MGST1 or GSTP1 or MGST2 or GSTZ1 or GSTM3 or MGST3 or GSTO1 or GSTM4 or GSTA4 or GSTK1

545. (No1)
   2.0276e-07 prot_P10620 [extracellular] + pmet_HMR_2113 [peroxisome] -> 2-hydroxy-17beta-estradiol-1-S-glutathione [peroxisome]
   Genes: MGST1

546. (reversible) (arm)
   2-hydroxy-17beta-estradiol-1-S-glutathione -> pmet_HMR_2113_REV  (peroxisome)
   Genes: MGST1 or GSTP1 or MGST2 or GSTZ1 or GSTM3 or MGST3 or GSTO1 or GSTM4 or GSTA4 or GSTK1

547. (reversible) (No1)
   2.8935e-08 prot_P10620 [extracellular] + pmet_HMR_2113_REV [peroxisome] -> 17beta-estradiol-2,3-quinone [peroxisome] + GSH [peroxisome]
   Genes: MGST1

548. (reversible) (arm)
   estrone-3,4-quinone + GSH -> pmet_HMR_2086_REV  (peroxisome)
   Genes: MGST1 or GSTP1 or MGST2 or GSTZ1 or GSTM3 or MGST3 or GSTO1 or GSTM4 or GSTA4 or GSTK1

549. (reversible) (No1)
   2.0276e-07 prot_P10620 [extracellular] + pmet_HMR_2086_REV [peroxisome] -> 4-hydroxyestrone-2-S-glutathione [peroxisome]
   Genes: MGST1

550. (arm)
   4-hydroxyestrone-2-S-glutathione -> pmet_HMR_2086  (peroxisome)
   Genes: MGST1 or GSTP1 or MGST2 or GSTZ1 or GSTM3 or MGST3 or GSTO1 or GSTM4 or GSTA4 or GSTK1

551. (No1)
   2.8935e-08 prot_P10620 [extracellular] + pmet_HMR_2086 [peroxisome] -> estrone-3,4-quinone [peroxisome] + GSH [peroxisome]
   Genes: MGST1

552. (No2)
   2.8935e-08 prot_P09211 [extracellular] + pmet_HMR_2086 [peroxisome] -> estrone-3,4-quinone [peroxisome] + GSH [peroxisome]
   Genes: GSTP1

553. (No3)
   2.8935e-08 prot_Q99735 [extracellular] + pmet_HMR_2086 [peroxisome] -> estrone-3,4-quinone [peroxisome] + GSH [peroxisome]
   Genes: MGST2

554. (No4)
   2.8935e-08 prot_O43708 [extracellular] + pmet_HMR_2086 [peroxisome] -> estrone-3,4-quinone [peroxisome] + GSH [peroxisome]
   Genes: GSTZ1

555. (No5)
   2.8935e-08 prot_P21266 [extracellular] + pmet_HMR_2086 [peroxisome] -> estrone-3,4-quinone [peroxisome] + GSH [peroxisome]
   Genes: GSTM3

556. (No6)
   2.8935e-08 prot_O14880 [extracellular] + pmet_HMR_2086 [peroxisome] -> estrone-3,4-quinone [peroxisome] + GSH [peroxisome]
   Genes: MGST3

557. (No7)
   2.8935e-08 prot_P78417 [extracellular] + pmet_HMR_2086 [peroxisome] -> estrone-3,4-quinone [peroxisome] + GSH [peroxisome]
   Genes: GSTO1

558. (No8)
   2.8935e-08 prot_Q03013 [extracellular] + pmet_HMR_2086 [peroxisome] -> estrone-3,4-quinone [peroxisome] + GSH [peroxisome]
   Genes: GSTM4

559. (No9)
   2.8935e-08 prot_O15217 [extracellular] + pmet_HMR_2086 [peroxisome] -> estrone-3,4-quinone [peroxisome] + GSH [peroxisome]
   Genes: GSTA4

560. (No10)
   2.8935e-08 prot_Q9Y2Q3 [extracellular] + pmet_HMR_2086 [peroxisome] -> estrone-3,4-quinone [peroxisome] + GSH [peroxisome]
   Genes: GSTK1

561. (reversible) (No2)
   2.0276e-07 prot_P09211 [extracellular] + pmet_HMR_2086_REV [peroxisome] -> 4-hydroxyestrone-2-S-glutathione [peroxisome]
   Genes: GSTP1

562. (reversible) (No3)
   2.0276e-07 prot_Q99735 [extracellular] + pmet_HMR_2086_REV [peroxisome] -> 4-hydroxyestrone-2-S-glutathione [peroxisome]
   Genes: MGST2

563. (reversible) (No4)
   2.0276e-07 prot_O43708 [extracellular] + pmet_HMR_2086_REV [peroxisome] -> 4-hydroxyestrone-2-S-glutathione [peroxisome]
   Genes: GSTZ1

564. (reversible) (No5)
   2.0276e-07 prot_P21266 [extracellular] + pmet_HMR_2086_REV [peroxisome] -> 4-hydroxyestrone-2-S-glutathione [peroxisome]
   Genes: GSTM3

565. (reversible) (No6)
   2.0276e-07 prot_O14880 [extracellular] + pmet_HMR_2086_REV [peroxisome] -> 4-hydroxyestrone-2-S-glutathione [peroxisome]
   Genes: MGST3

566. (reversible) (No7)
   2.0276e-07 prot_P78417 [extracellular] + pmet_HMR_2086_REV [peroxisome] -> 4-hydroxyestrone-2-S-glutathione [peroxisome]
   Genes: GSTO1

567. (reversible) (No8)
   2.0276e-07 prot_Q03013 [extracellular] + pmet_HMR_2086_REV [peroxisome] -> 4-hydroxyestrone-2-S-glutathione [peroxisome]
   Genes: GSTM4

568. (reversible) (No9)
   2.0276e-07 prot_O15217 [extracellular] + pmet_HMR_2086_REV [peroxisome] -> 4-hydroxyestrone-2-S-glutathione [peroxisome]
   Genes: GSTA4

569. (reversible) (No10)
   2.0276e-07 prot_Q9Y2Q3 [extracellular] + pmet_HMR_2086_REV [peroxisome] -> 4-hydroxyestrone-2-S-glutathione [peroxisome]
   Genes: GSTK1

570. (reversible) (No2)
   2.8935e-08 prot_P09211 [extracellular] + pmet_HMR_2113_REV [peroxisome] -> 17beta-estradiol-2,3-quinone [peroxisome] + GSH [peroxisome]
   Genes: GSTP1

571. (reversible) (No3)
   2.8935e-08 prot_Q99735 [extracellular] + pmet_HMR_2113_REV [peroxisome] -> 17beta-estradiol-2,3-quinone [peroxisome] + GSH [peroxisome]
   Genes: MGST2

572. (reversible) (No4)
   2.8935e-08 prot_O43708 [extracellular] + pmet_HMR_2113_REV [peroxisome] -> 17beta-estradiol-2,3-quinone [peroxisome] + GSH [peroxisome]
   Genes: GSTZ1

573. (reversible) (No5)
   2.8935e-08 prot_P21266 [extracellular] + pmet_HMR_2113_REV [peroxisome] -> 17beta-estradiol-2,3-quinone [peroxisome] + GSH [peroxisome]
   Genes: GSTM3

574. (reversible) (No6)
   2.8935e-08 prot_O14880 [extracellular] + pmet_HMR_2113_REV [peroxisome] -> 17beta-estradiol-2,3-quinone [peroxisome] + GSH [peroxisome]
   Genes: MGST3

575. (reversible) (No7)
   2.8935e-08 prot_P78417 [extracellular] + pmet_HMR_2113_REV [peroxisome] -> 17beta-estradiol-2,3-quinone [peroxisome] + GSH [peroxisome]
   Genes: GSTO1

576. (reversible) (No8)
   2.8935e-08 prot_Q03013 [extracellular] + pmet_HMR_2113_REV [peroxisome] -> 17beta-estradiol-2,3-quinone [peroxisome] + GSH [peroxisome]
   Genes: GSTM4

577. (reversible) (No9)
   2.8935e-08 prot_O15217 [extracellular] + pmet_HMR_2113_REV [peroxisome] -> 17beta-estradiol-2,3-quinone [peroxisome] + GSH [peroxisome]
   Genes: GSTA4

578. (reversible) (No10)
   2.8935e-08 prot_Q9Y2Q3 [extracellular] + pmet_HMR_2113_REV [peroxisome] -> 17beta-estradiol-2,3-quinone [peroxisome] + GSH [peroxisome]
   Genes: GSTK1

579. (No2)
   2.0276e-07 prot_P09211 [extracellular] + pmet_HMR_2113 [peroxisome] -> 2-hydroxy-17beta-estradiol-1-S-glutathione [peroxisome]
   Genes: GSTP1

580. (No3)
   2.0276e-07 prot_Q99735 [extracellular] + pmet_HMR_2113 [peroxisome] -> 2-hydroxy-17beta-estradiol-1-S-glutathione [peroxisome]
   Genes: MGST2

581. (No4)
   2.0276e-07 prot_O43708 [extracellular] + pmet_HMR_2113 [peroxisome] -> 2-hydroxy-17beta-estradiol-1-S-glutathione [peroxisome]
   Genes: GSTZ1

582. (No5)
   2.0276e-07 prot_P21266 [extracellular] + pmet_HMR_2113 [peroxisome] -> 2-hydroxy-17beta-estradiol-1-S-glutathione [peroxisome]
   Genes: GSTM3

583. (No6)
   2.0276e-07 prot_O14880 [extracellular] + pmet_HMR_2113 [peroxisome] -> 2-hydroxy-17beta-estradiol-1-S-glutathione [peroxisome]
   Genes: MGST3

584. (No7)
   2.0276e-07 prot_P78417 [extracellular] + pmet_HMR_2113 [peroxisome] -> 2-hydroxy-17beta-estradiol-1-S-glutathione [peroxisome]
   Genes: GSTO1

585. (No8)
   2.0276e-07 prot_Q03013 [extracellular] + pmet_HMR_2113 [peroxisome] -> 2-hydroxy-17beta-estradiol-1-S-glutathione [peroxisome]
   Genes: GSTM4

586. (No9)
   2.0276e-07 prot_O15217 [extracellular] + pmet_HMR_2113 [peroxisome] -> 2-hydroxy-17beta-estradiol-1-S-glutathione [peroxisome]
   Genes: GSTA4

587. (No10)
   2.0276e-07 prot_Q9Y2Q3 [extracellular] + pmet_HMR_2113 [peroxisome] -> 2-hydroxy-17beta-estradiol-1-S-glutathione [peroxisome]
   Genes: GSTK1

588. (reversible) (No2)
   2.8935e-08 prot_P09211 [extracellular] + pmet_HMR_2109_REV [peroxisome] -> 17beta-estradiol-2,3-quinone [peroxisome] + GSH [peroxisome]
   Genes: GSTP1

589. (reversible) (No3)
   2.8935e-08 prot_Q99735 [extracellular] + pmet_HMR_2109_REV [peroxisome] -> 17beta-estradiol-2,3-quinone [peroxisome] + GSH [peroxisome]
   Genes: MGST2

590. (reversible) (No4)
   2.8935e-08 prot_O43708 [extracellular] + pmet_HMR_2109_REV [peroxisome] -> 17beta-estradiol-2,3-quinone [peroxisome] + GSH [peroxisome]
   Genes: GSTZ1

591. (reversible) (No5)
   2.8935e-08 prot_P21266 [extracellular] + pmet_HMR_2109_REV [peroxisome] -> 17beta-estradiol-2,3-quinone [peroxisome] + GSH [peroxisome]
   Genes: GSTM3

592. (reversible) (No6)
   2.8935e-08 prot_O14880 [extracellular] + pmet_HMR_2109_REV [peroxisome] -> 17beta-estradiol-2,3-quinone [peroxisome] + GSH [peroxisome]
   Genes: MGST3

593. (reversible) (No7)
   2.8935e-08 prot_P78417 [extracellular] + pmet_HMR_2109_REV [peroxisome] -> 17beta-estradiol-2,3-quinone [peroxisome] + GSH [peroxisome]
   Genes: GSTO1

594. (reversible) (No8)
   2.8935e-08 prot_Q03013 [extracellular] + pmet_HMR_2109_REV [peroxisome] -> 17beta-estradiol-2,3-quinone [peroxisome] + GSH [peroxisome]
   Genes: GSTM4

595. (reversible) (No9)
   2.8935e-08 prot_O15217 [extracellular] + pmet_HMR_2109_REV [peroxisome] -> 17beta-estradiol-2,3-quinone [peroxisome] + GSH [peroxisome]
   Genes: GSTA4

596. (reversible) (No10)
   2.8935e-08 prot_Q9Y2Q3 [extracellular] + pmet_HMR_2109_REV [peroxisome] -> 17beta-estradiol-2,3-quinone [peroxisome] + GSH [peroxisome]
   Genes: GSTK1

597. (No2)
   2.0276e-07 prot_P09211 [extracellular] + pmet_HMR_2109 [peroxisome] -> 2-hydroxy-17beta-estradiol-4-S-glutathione [peroxisome]
   Genes: GSTP1

598. (No3)
   2.0276e-07 prot_Q99735 [extracellular] + pmet_HMR_2109 [peroxisome] -> 2-hydroxy-17beta-estradiol-4-S-glutathione [peroxisome]
   Genes: MGST2

599. (No4)
   2.0276e-07 prot_O43708 [extracellular] + pmet_HMR_2109 [peroxisome] -> 2-hydroxy-17beta-estradiol-4-S-glutathione [peroxisome]
   Genes: GSTZ1

600. (No5)
   2.0276e-07 prot_P21266 [extracellular] + pmet_HMR_2109 [peroxisome] -> 2-hydroxy-17beta-estradiol-4-S-glutathione [peroxisome]
   Genes: GSTM3

601. (No6)
   2.0276e-07 prot_O14880 [extracellular] + pmet_HMR_2109 [peroxisome] -> 2-hydroxy-17beta-estradiol-4-S-glutathione [peroxisome]
   Genes: MGST3

602. (No7)
   2.0276e-07 prot_P78417 [extracellular] + pmet_HMR_2109 [peroxisome] -> 2-hydroxy-17beta-estradiol-4-S-glutathione [peroxisome]
   Genes: GSTO1

603. (No8)
   2.0276e-07 prot_Q03013 [extracellular] + pmet_HMR_2109 [peroxisome] -> 2-hydroxy-17beta-estradiol-4-S-glutathione [peroxisome]
   Genes: GSTM4

604. (No9)
   2.0276e-07 prot_O15217 [extracellular] + pmet_HMR_2109 [peroxisome] -> 2-hydroxy-17beta-estradiol-4-S-glutathione [peroxisome]
   Genes: GSTA4

605. (No10)
   2.0276e-07 prot_Q9Y2Q3 [extracellular] + pmet_HMR_2109 [peroxisome] -> 2-hydroxy-17beta-estradiol-4-S-glutathione [peroxisome]
   Genes: GSTK1

606. (reversible) (No2)
   2.8935e-08 prot_P09211 [extracellular] + pmet_HMR_2098_REV [peroxisome] -> 17beta-estradiol-3,4-quinone [peroxisome] + GSH [peroxisome]
   Genes: GSTP1

607. (reversible) (No3)
   2.8935e-08 prot_Q99735 [extracellular] + pmet_HMR_2098_REV [peroxisome] -> 17beta-estradiol-3,4-quinone [peroxisome] + GSH [peroxisome]
   Genes: MGST2

608. (reversible) (No4)
   2.8935e-08 prot_O43708 [extracellular] + pmet_HMR_2098_REV [peroxisome] -> 17beta-estradiol-3,4-quinone [peroxisome] + GSH [peroxisome]
   Genes: GSTZ1

609. (reversible) (No5)
   2.8935e-08 prot_P21266 [extracellular] + pmet_HMR_2098_REV [peroxisome] -> 17beta-estradiol-3,4-quinone [peroxisome] + GSH [peroxisome]
   Genes: GSTM3

610. (reversible) (No6)
   2.8935e-08 prot_O14880 [extracellular] + pmet_HMR_2098_REV [peroxisome] -> 17beta-estradiol-3,4-quinone [peroxisome] + GSH [peroxisome]
   Genes: MGST3

611. (reversible) (No7)
   2.8935e-08 prot_P78417 [extracellular] + pmet_HMR_2098_REV [peroxisome] -> 17beta-estradiol-3,4-quinone [peroxisome] + GSH [peroxisome]
   Genes: GSTO1

612. (reversible) (No8)
   2.8935e-08 prot_Q03013 [extracellular] + pmet_HMR_2098_REV [peroxisome] -> 17beta-estradiol-3,4-quinone [peroxisome] + GSH [peroxisome]
   Genes: GSTM4

613. (reversible) (No9)
   2.8935e-08 prot_O15217 [extracellular] + pmet_HMR_2098_REV [peroxisome] -> 17beta-estradiol-3,4-quinone [peroxisome] + GSH [peroxisome]
   Genes: GSTA4

614. (reversible) (No10)
   2.8935e-08 prot_Q9Y2Q3 [extracellular] + pmet_HMR_2098_REV [peroxisome] -> 17beta-estradiol-3,4-quinone [peroxisome] + GSH [peroxisome]
   Genes: GSTK1

615. (No2)
   2.0276e-07 prot_P09211 [extracellular] + pmet_HMR_2098 [peroxisome] -> 4-hydroxy-17beta-estradiol-2-S-glutathione [peroxisome]
   Genes: GSTP1

616. (No3)
   2.0276e-07 prot_Q99735 [extracellular] + pmet_HMR_2098 [peroxisome] -> 4-hydroxy-17beta-estradiol-2-S-glutathione [peroxisome]
   Genes: MGST2

617. (No4)
   2.0276e-07 prot_O43708 [extracellular] + pmet_HMR_2098 [peroxisome] -> 4-hydroxy-17beta-estradiol-2-S-glutathione [peroxisome]
   Genes: GSTZ1

618. (No5)
   2.0276e-07 prot_P21266 [extracellular] + pmet_HMR_2098 [peroxisome] -> 4-hydroxy-17beta-estradiol-2-S-glutathione [peroxisome]
   Genes: GSTM3

619. (No6)
   2.0276e-07 prot_O14880 [extracellular] + pmet_HMR_2098 [peroxisome] -> 4-hydroxy-17beta-estradiol-2-S-glutathione [peroxisome]
   Genes: MGST3

620. (No7)
   2.0276e-07 prot_P78417 [extracellular] + pmet_HMR_2098 [peroxisome] -> 4-hydroxy-17beta-estradiol-2-S-glutathione [peroxisome]
   Genes: GSTO1

621. (No8)
   2.0276e-07 prot_Q03013 [extracellular] + pmet_HMR_2098 [peroxisome] -> 4-hydroxy-17beta-estradiol-2-S-glutathione [peroxisome]
   Genes: GSTM4

622. (No9)
   2.0276e-07 prot_O15217 [extracellular] + pmet_HMR_2098 [peroxisome] -> 4-hydroxy-17beta-estradiol-2-S-glutathione [peroxisome]
   Genes: GSTA4

623. (No10)
   2.0276e-07 prot_Q9Y2Q3 [extracellular] + pmet_HMR_2098 [peroxisome] -> 4-hydroxy-17beta-estradiol-2-S-glutathione [peroxisome]
   Genes: GSTK1

624. (No2)
   2.8935e-08 prot_P09211 [extracellular] + pmet_HMR_2075 [peroxisome] -> estrone-2,3-quinone [peroxisome] + GSH [peroxisome]
   Genes: GSTP1

625. (No3)
   2.8935e-08 prot_Q99735 [extracellular] + pmet_HMR_2075 [peroxisome] -> estrone-2,3-quinone [peroxisome] + GSH [peroxisome]
   Genes: MGST2

626. (No4)
   2.8935e-08 prot_O43708 [extracellular] + pmet_HMR_2075 [peroxisome] -> estrone-2,3-quinone [peroxisome] + GSH [peroxisome]
   Genes: GSTZ1

627. (No5)
   2.8935e-08 prot_P21266 [extracellular] + pmet_HMR_2075 [peroxisome] -> estrone-2,3-quinone [peroxisome] + GSH [peroxisome]
   Genes: GSTM3

628. (No6)
   2.8935e-08 prot_O14880 [extracellular] + pmet_HMR_2075 [peroxisome] -> estrone-2,3-quinone [peroxisome] + GSH [peroxisome]
   Genes: MGST3

629. (No7)
   2.8935e-08 prot_P78417 [extracellular] + pmet_HMR_2075 [peroxisome] -> estrone-2,3-quinone [peroxisome] + GSH [peroxisome]
   Genes: GSTO1

630. (No8)
   2.8935e-08 prot_Q03013 [extracellular] + pmet_HMR_2075 [peroxisome] -> estrone-2,3-quinone [peroxisome] + GSH [peroxisome]
   Genes: GSTM4

631. (No9)
   2.8935e-08 prot_O15217 [extracellular] + pmet_HMR_2075 [peroxisome] -> estrone-2,3-quinone [peroxisome] + GSH [peroxisome]
   Genes: GSTA4

632. (No10)
   2.8935e-08 prot_Q9Y2Q3 [extracellular] + pmet_HMR_2075 [peroxisome] -> estrone-2,3-quinone [peroxisome] + GSH [peroxisome]
   Genes: GSTK1

633. (reversible) (No2)
   2.0276e-07 prot_P09211 [extracellular] + pmet_HMR_2075_REV [peroxisome] -> 2-hydroxyestrone-4-S-glutathione [peroxisome]
   Genes: GSTP1

634. (reversible) (No3)
   2.0276e-07 prot_Q99735 [extracellular] + pmet_HMR_2075_REV [peroxisome] -> 2-hydroxyestrone-4-S-glutathione [peroxisome]
   Genes: MGST2

635. (reversible) (No4)
   2.0276e-07 prot_O43708 [extracellular] + pmet_HMR_2075_REV [peroxisome] -> 2-hydroxyestrone-4-S-glutathione [peroxisome]
   Genes: GSTZ1

636. (reversible) (No5)
   2.0276e-07 prot_P21266 [extracellular] + pmet_HMR_2075_REV [peroxisome] -> 2-hydroxyestrone-4-S-glutathione [peroxisome]
   Genes: GSTM3

637. (reversible) (No6)
   2.0276e-07 prot_O14880 [extracellular] + pmet_HMR_2075_REV [peroxisome] -> 2-hydroxyestrone-4-S-glutathione [peroxisome]
   Genes: MGST3

638. (reversible) (No7)
   2.0276e-07 prot_P78417 [extracellular] + pmet_HMR_2075_REV [peroxisome] -> 2-hydroxyestrone-4-S-glutathione [peroxisome]
   Genes: GSTO1

639. (reversible) (No8)
   2.0276e-07 prot_Q03013 [extracellular] + pmet_HMR_2075_REV [peroxisome] -> 2-hydroxyestrone-4-S-glutathione [peroxisome]
   Genes: GSTM4

640. (reversible) (No9)
   2.0276e-07 prot_O15217 [extracellular] + pmet_HMR_2075_REV [peroxisome] -> 2-hydroxyestrone-4-S-glutathione [peroxisome]
   Genes: GSTA4

641. (reversible) (No10)
   2.0276e-07 prot_Q9Y2Q3 [extracellular] + pmet_HMR_2075_REV [peroxisome] -> 2-hydroxyestrone-4-S-glutathione [peroxisome]
   Genes: GSTK1

642. (No2)
   2.8935e-08 prot_P09211 [extracellular] + pmet_HMR_2071 [peroxisome] -> estrone-2,3-quinone [peroxisome] + GSH [peroxisome]
   Genes: GSTP1

643. (No3)
   2.8935e-08 prot_Q99735 [extracellular] + pmet_HMR_2071 [peroxisome] -> estrone-2,3-quinone [peroxisome] + GSH [peroxisome]
   Genes: MGST2

644. (No4)
   2.8935e-08 prot_O43708 [extracellular] + pmet_HMR_2071 [peroxisome] -> estrone-2,3-quinone [peroxisome] + GSH [peroxisome]
   Genes: GSTZ1

645. (No5)
   2.8935e-08 prot_P21266 [extracellular] + pmet_HMR_2071 [peroxisome] -> estrone-2,3-quinone [peroxisome] + GSH [peroxisome]
   Genes: GSTM3

646. (No6)
   2.8935e-08 prot_O14880 [extracellular] + pmet_HMR_2071 [peroxisome] -> estrone-2,3-quinone [peroxisome] + GSH [peroxisome]
   Genes: MGST3

647. (No7)
   2.8935e-08 prot_P78417 [extracellular] + pmet_HMR_2071 [peroxisome] -> estrone-2,3-quinone [peroxisome] + GSH [peroxisome]
   Genes: GSTO1

648. (No8)
   2.8935e-08 prot_Q03013 [extracellular] + pmet_HMR_2071 [peroxisome] -> estrone-2,3-quinone [peroxisome] + GSH [peroxisome]
   Genes: GSTM4

649. (No9)
   2.8935e-08 prot_O15217 [extracellular] + pmet_HMR_2071 [peroxisome] -> estrone-2,3-quinone [peroxisome] + GSH [peroxisome]
   Genes: GSTA4

650. (No10)
   2.8935e-08 prot_Q9Y2Q3 [extracellular] + pmet_HMR_2071 [peroxisome] -> estrone-2,3-quinone [peroxisome] + GSH [peroxisome]
   Genes: GSTK1

651. (No1)
   4-hydroxyestrone [endoplasmic reticulum] + H2O2 [endoplasmic reticulum] + 2.9026e-07 prot_P30041 [extracellular] -> estrone-3,4-semiquinone [endoplasmic reticulum] + 2 H+ [endoplasmic reticulum] + H2O [endoplasmic reticulum]
   Genes: PRDX6

652. (reversible) (No1)
   estrone-3,4-semiquinone [endoplasmic reticulum] + 2 H+ [endoplasmic reticulum] + H2O [endoplasmic reticulum] + 1.3275e-08 prot_P30041 [extracellular] -> 4-hydroxyestrone [endoplasmic reticulum] + H2O2 [endoplasmic reticulum]
   Genes: PRDX6

653. (No1)
   17beta-estradiol-3,4-semiquinone [lysosome] + 2 H2O [lysosome] + 1.3275e-08 prot_P30041 [extracellular] -> 4-hydroxy-17beta-estradiol [lysosome] + H2O2 [lysosome]
   Genes: PRDX6

654. (reversible) (No1)
   4-hydroxy-17beta-estradiol [lysosome] + H2O2 [lysosome] + 2.9026e-07 prot_P30041 [extracellular] -> 17beta-estradiol-3,4-semiquinone [lysosome] + 2 H2O [lysosome]
   Genes: PRDX6

655. (No1)
   17beta-estradiol-2,3-semiquinone [lysosome] + 2 H+ [lysosome] + H2O [lysosome] + 1.3275e-08 prot_P30041 [extracellular] -> 2-hydroxyestradiol-17beta [lysosome] + H2O2 [lysosome]
   Genes: PRDX6

656. (reversible) (No1)
   2-hydroxyestradiol-17beta [lysosome] + H2O2 [lysosome] + 2.9026e-07 prot_P30041 [extracellular] -> 17beta-estradiol-2,3-semiquinone [lysosome] + 2 H+ [lysosome] + H2O [lysosome]
   Genes: PRDX6

Subsystem: Estrogen metabolism